One subsystem of FNEB6-bin-1 (celawson87/reverseEcology), a genome-scale metabolic model of an organism or community that the file does not name: 9 reactions and 7 genes.
The model file names no subsystems; reactions are grouped by the subsystem or pathway that their identifiers have in BiGG, VMH, KEGG or MetaCyc, so a group may be only a fragment of its pathway.

reaction | equation | compartment | EC | gene rule | PMID
D-erythrose 4-phosphate:NAD+ oxidoreductase | H2O + NAD + D-Erythrose4-phosphate → NADH + 2 H+ + 4-Phosphoerythronate | cytosol | 1.2.1.72 | FNEB6-bin-1_CDS_2576 | -
ATP:pyridoxal 5'-phosphotransferase | ATP + Pyridoxal ⇌ ADP + Pyridoxal phosphate + H+ | cytosol | 2.7.1.35 | FNEB6-bin-1_CDS_2185 | -
O-Phospho-4-hydroxy-L-threonine phospho-lyase (adding water) | H2O + 4-(Phosphonooxy)-threonine → Phosphate + 4-Hydroxy-L-threonine | cytosol | 4.2.3.1 | FNEB6-bin-1_CDS_2186 | -
ATP pyridoxine 5 phosphotransferase | ATP + Pyridoxol ⇌ ADP + H+ + Pyridoxine phosphate | cytosol | 2.7.1.-, 2.7.1.35 | FNEB6-bin-1_CDS_2185 | -
Pyridoxine 5-phosphate:oxygen oxidoreductase (deaminating) | O2 + Pyridoxine phosphate → Pyridoxal phosphate + H2O2 | cytosol | 1.4.3.5 | FNEB6-bin-1_CDS_2311 | -
ATP:pyridoxal 5'-phosphotransferase | ATP + PM ⇌ ADP + H+ + Pyridoxamine phosphate | cytosol | 2.7.1.35 | FNEB6-bin-1_CDS_2185 | -
Pyridoxamine-5'-phosphate:oxygen oxidoreductase (deaminating) | H2O + O2 + Pyridoxamine phosphate → NH3 + Pyridoxal phosphate + H2O2 | cytosol | 1.4.3.5 | FNEB6-bin-1_CDS_2311 | -
Pyridoxal 5 phosphate synthase | L-Glutamine + Glyceraldehyde3-phosphate + D-Ribulose5-phosphate → 3 H2O + Phosphate + Pyridoxal phosphate + L-Glutamate + H+ | cytosol | - | FNEB6-bin-1_CDS_2887 or FNEB6-bin-1_CDS_2888 | -
O-Phospho-4-hydroxy-L-threonine:2-oxoglutarate aminotransferase | 2-Oxoglutarate + 4-(Phosphonooxy)-threonine ⇌ L-Glutamate + 2-Oxo-3-hydroxy-4-phosphobutanoate | cytosol | 2.6.1.52 | FNEB6-bin-1_CDS_2310 | -

Subsystem: Vitamin B6 metabolism